Propanoate metabolism in Bacillus subtilis subsp. subtilis str. 168
Subsystem of Bacillus subtilis subsp. subtilis str. 168 SEED model (ModelSEED/ProjectNotebooks), a genome-scale metabolic model of Bacillus subtilis subsp. subtilis str. 168. It holds 6 reactions and 6 genes.
The model file names no subsystems; reactions are grouped by the subsystem or pathway that their identifiers have in BiGG, VMH, KEGG or MetaCyc, so a group may be only a fragment of its pathway.

reaction | equation | compartment | EC | gene rule | PMID
2-Methylcitrate oxaloacetate-lyase | H2O + Oxaloacetate + Propionyl-CoA => CoA + H+ + 2-Methylcitrate | cytosol | 2.3.3.5 | peg.2418 | -
Glycerone-phosphate phospho-lyase | Glycerone-phosphate => Phosphate + H+ + 2-Oxopropanal | cytosol | 4.2.3.3 | peg.2252 | -
(2S,3R)-3-Hydroxybutane-1,2,3-tricarboxylate pyruvate-lyase | Methylisocitrate <=> Pyruvate + Succinate | cytosol | 4.1.3.30 | peg.2416 | -
ATP:acetate phosphotransferase | ATP + H+ + Propionate <=> ADP + Propionyl phosphate | cytosol | 2.7.2.1 | peg.2950 | -
acetyl-CoA:phosphate acetyltransferase | Phosphate + H+ + Propionyl-CoA <=> CoA + Propionyl phosphate | cytosol | 2.3.1.8 | peg.3772 | -
2-Hydroxybutyrate:NAD+ oxidoreductase | NAD + 2-Hydroxybutyrate <=> NADH + H+ + 2-Oxobutyrate | cytosol | 1.1.1.27 | peg.306 | -

Genes: peg.2418, peg.2252, peg.2416, peg.2950, peg.3772, peg.306